De Novo Triacylglycerol Biosynthesis TG(18:0/20:4(8Z,11Z,14Z,17Z)/22:5(7Z,10Z,13Z,16Z,19Z)) (SMP0018789, PW019664)

Organism: Homo sapiens
Category: Metabolite Pathway / Metabolic

Description:
A triglyceride (TG, triacylglycerol, TAG, or triacylglyceride) is an ester derived from glycerol and three fatty acids. Triglycerides are the main constituents of body fat in humans and other animals, as well as vegetable fat. They are also present in the blood to enable the bidirectional transference of adipose fat and blood glucose from the liver, and are a major component of human skin oils. (Wikipedia) De novo biosynthesis of triglycerides is also known as the phosphatidic acid pathway, and it is mainly associated with the liver and adipose tissue. All membrane-localized enzymes are coloured dark green in the image. First, dihydroxyacetone phosphate (or glycerone phosphate) from glycolysis is used by the cytosolic enzyme glycerol-3-phosphate dehydrogenase [NAD(+)] to synthesize sn-glycerol 3-phosphate. Second, the mitochondrial outer membrane enzyme glycerol-3-phosphate acyltransferase esterifies an acyl-group to the sn-1 position of sn-glycerol 3-phosphate to form 1-acyl-sn-glycerol 3-phosphate (lysophosphatidic acid or LPA). The next three steps are localized to the endoplasmic reticulum membrane. The enzyme 1-acyl-sn-glycerol-3-phosphate acyltransferase converts LPA into phosphatidic acid (1,2-diacyl-sn-glycerol 3-phosphate) by esterifying an acyl-group to the sn-2 position of the glycerol backbone. Next, magnesium-dependent phosphatidate phosphatase catalyzes the conversion of phosphatidic acid into diacylglycerol. Last, the enzyme diacylglycerol O-acyltransferase synthesizes triacylglycerol from diacylglycerol and a fatty acyl-CoA.

Reactions and transport:
1. NADH + Dihydroxyacetone phosphate + Hydrogen Ion => NAD + Glycerol 3-phosphate; catalysed by Glycerol-3-phosphate dehydrogenase [NAD(+)], cytoplasmic (GPD1)
2. Stearoyl-CoA + Glycerol 3-phosphate => Coenzyme A + LPA(18:0/0:0); catalysed by Glycerol-3-phosphate acyltransferase 1, mitochondrial (GPAM)
3. LPA(18:0/0:0) + Eicosatetraenoyl-CoA => Coenzyme A + PA(18:0/20:4(8Z,11Z,14Z,17Z)); catalysed by 1-acyl-sn-glycerol-3-phosphate acyltransferase alpha (AGPAT1)
4. Water + PA(18:0/20:4(8Z,11Z,14Z,17Z)) => DG(18:0/20:4(8Z,11Z,14Z,17Z)/0:0) + Phosphate; catalysed by Phosphatidate phosphatase LPIN1 (LPIN1)
5. Clupanodonoyl-CoA + DG(18:0/20:4(8Z,11Z,14Z,17Z)/0:0) => Coenzyme A + TG(18:0/20:4(8Z,11Z,14Z,17Z)/22:5(7Z,10Z,13Z,16Z,19Z)); catalysed by Diacylglycerol O-acyltransferase 1 (DGAT1)

Linked pathways:
Glycolysis via Dihydroxyacetone phosphate

Proteins:
Glycerol-3-phosphate acyltransferase 1, mitochondrial (GPAM, Q9HCL2); Glycerol-3-phosphate dehydrogenase [NAD(+)], cytoplasmic (GPD1, P21695); 1-acyl-sn-glycerol-3-phosphate acyltransferase alpha (AGPAT1, Q99943); Diacylglycerol O-acyltransferase 1 (DGAT1, O75907); Phosphatidate phosphatase LPIN1 (LPIN1, Q14693)

Metabolites:
Clupanodonoyl-CoA; Coenzyme A; DG(18:0/20:4(8Z,11Z,14Z,17Z)/0:0); Dihydroxyacetone phosphate; Eicosatetraenoyl-CoA; Glycerol 3-phosphate; Hydrogen Ion; LPA(18:0/0:0); NAD; NADH; PA(18:0/20:4(8Z,11Z,14Z,17Z)); Phosphate; Stearoyl-CoA; TG(18:0/20:4(8Z,11Z,14Z,17Z)/22:5(7Z,10Z,13Z,16Z,19Z)); Water

References:
PMID 18238778, PMID 21873652, PMID 16214399, PMID 8944226, PMID 24549054, PMID 7772607, PMID 14702039, PMID 17974005